A KEGG organism pathway
Organism: Cedecea neteri ND14a (Prokaryotes > Bacteria > Enterobacteria > Cedecea) (part 8 of 10)
The steps and any description are KEGG's general ones. This genome's genes are matched to them by orthology.

Further reactions:
  UDP-glucose <=> alpha,alpha'-Trehalose 6-phosphate. UDP-glucose + alpha-D-Glucose 6-phosphate <=> UDP + alpha,alpha'-Trehalose 6-phosphate (R02737, EC 2.4.1.15). Catalysed by trehalose 6-phosphate synthase: LH86_11530.
  alpha,alpha'-Trehalose 6-phosphate <=> D-Glucose. H2O + alpha,alpha'-Trehalose 6-phosphate <=> D-Glucose + D-Glucose 6-phosphate (R00837, EC 3.2.1.122, 3.2.1.93). Catalysed by trehalose-6-phosphate hydrolase: LH86_02630; maltose-6'-phosphate glucosidase: LH86_04540.
  UDP-glucose <=> Cellulose. UDP-glucose + Cellulose <=> UDP + Cellulose (R02889, EC 2.4.1.12). Catalysed by cellulose synthase (UDP-forming): bcsA (LH86_04750).
  Cellobiose <=> D-Glucose. Cellobiose + H2O <=> 2 D-Glucose (R00306, EC 3.2.1.21). Catalysed by beta-glucosidase: LH86_11510.
  Cellodextrin <=> Cellobiose. Cellodextrin + (n-2) H2O <=> (n-2) D-Glucose + Cellobiose (R02887, EC 3.2.1.21). Catalysed by beta-glucosidase: LH86_11510.
  beta-D-Glucoside <=> D-Glucose. beta-D-Glucoside + H2O <=> D-Glucose + ROH (R03527, EC 3.2.1.21). Catalysed by beta-glucosidase: LH86_11510.
  D-Glucuronolactone <=> D-Glucarate. D-Glucuronolactone + NAD+ + 2 H2O <=> D-Glucarate + NADH + H+ (R02957, EC 1.2.1.3). Catalysed by aldehyde dehydrogenase (NAD+): LH86_15290.
  O-Succinyl-L-homoserine <=> 2-Oxobutanoate. O-Succinyl-L-homoserine + H2O <=> 2-Oxobutanoate + Succinate + Ammonia (R00999, EC 2.5.1.48). Catalysed by cystathionine gamma-synthase: LH86_05740.
  O-Succinyl-L-homoserine <=> L-Homocysteine. O-Succinyl-L-homoserine + Hydrogen sulfide <=> L-Homocysteine + Succinate (R01288, EC 2.5.1.48). Catalysed by cystathionine gamma-synthase: LH86_05740.
  Indolepyruvate <=> Indole-3-acetaldehyde. Indolepyruvate <=> Indole-3-acetaldehyde + CO2 (R01974, EC 4.1.1.74). Catalysed by indolepyruvate decarboxylase: LH86_20710.
  Indole-3-acetaldehyde <=> Indole-3-acetate. Indole-3-acetaldehyde + NAD+ + H2O <=> Indole-3-acetate + NADH + H+ (R02678, EC 1.2.1.3). Catalysed by aldehyde dehydrogenase (NAD+): LH86_15290.
  Phenylacetyl-CoA <=> Phenylacetic acid. Phenylacetyl-CoA + H2O <=> Phenylacetic acid + CoA (R09840, EC 3.1.2.-). Catalysed by acyl-CoA thioesterase: LH86_15485.
  3,4-Dihydroxyphenylacetaldehyde <=> 3,4-Dihydroxyphenylacetate. 3,4-Dihydroxyphenylacetaldehyde + NAD+ + H2O <=> 3,4-Dihydroxyphenylacetate + NADH + H+ (R03300, EC 1.2.1.39). Catalysed by phenylacetaldehyde dehydrogenase: LH86_15400.
  3-Hydroxyanthranilate <=> Cinnavalininate. 2 3-Hydroxyanthranilate + 4 Oxygen <=> Cinnavalininate + 2 Superoxide + 2 Hydrogen peroxide + 2 H+ (R02670, EC 1.11.1.21, 1.11.1.6). Catalysed by catalase: LH86_00935, LH86_20085; catalase-peroxidase: LH86_15210.
  Nicotinate D-ribonucleotide <=> Nicotinate. Nicotinate D-ribonucleotide + Diphosphate + ADP + Orthophosphate <=> Nicotinate + 5-Phospho-alpha-D-ribose 1-diphosphate + ATP + H2O + H+ (R01724, EC 6.3.4.21). Catalysed by nicotinate phosphoribosyltransferase: LH86_12265.
  Nicotinate <=> Nicotinamide. Nicotinamide + H2O <=> Nicotinate + Ammonia (R01268, EC 3.5.1.19). Catalysed by nicotinamidase/pyrazinamidase: LH86_13600.
  Nicotinate D-ribonucleotide <=> Deamino-NAD+. Deamino-NAD+ + H2O <=> AMP + Nicotinate D-ribonucleotide (R03004, EC 3.6.1.22, 3.6.1.9). Catalysed by NAD+ diphosphatase: nudC (LH86_06400); nucleoside triphosphate diphosphatase: mazG.
  Nicotinate D-ribonucleotide <=> Nicotinate D-ribonucleoside. Nicotinate D-ribonucleotide + H2O <=> Nicotinate D-ribonucleoside + Orthophosphate (R03346, EC 3.1.3.5). Catalysed by 5'-nucleotidase: LH86_10960; 5'/3'-nucleotidase: surE, LH86_11435; 5'-nucleotidase / UDP-sugar diphosphatase: ushA.
  Nicotinate D-ribonucleoside <=> Nicotinate. Nicotinate D-ribonucleoside + Orthophosphate <=> Nicotinate + alpha-D-Ribose 1-phosphate + H+ (R02295, EC 2.4.2.1). Catalysed by purine-nucleoside phosphorylase: LH86_11885; purine-nucleoside phosphorylase: deoD.
  NAD+ <=> NADP+. ATP + NAD+ <=> ADP + NADP+ (R00104, EC 2.7.1.23). Catalysed by NAD+ kinase: ppnK (LH86_00425).
  NAD+ <=> NADP+. NADPH + NAD+ <=> NADP+ + NADH (R00112, EC 1.6.1.1). Catalysed by NAD(P) transhydrogenase: LH86_05795.
  NAD+ <=> Nicotinamide. NAD+ + Histone N6-acetyl-L-lysine + H2O <=> Nicotinamide + Histone-L-lysine + O-Acetyl-ADP-ribose + H+ (R10633, EC 2.3.1.286). Catalysed by NAD-dependent protein deacetylase/lipoamidase: LH86_13210.
  NAD+ <=> Nicotinamide. NAD+ + Protein N6-acetyl-L-lysine + H2O <=> Nicotinamide + Protein lysine + O-Acetyl-ADP-ribose + H+ (R10634, EC 2.3.1.286). Catalysed by NAD-dependent protein deacetylase/lipoamidase: LH86_13210.
  NAD+ <=> NADP+. NADPH + NAD+ + H+ <=> NADP+ + NADH + H+ (R13176, EC 7.1.1.1). Catalysed by proton-translocating NAD(P)+ transhydrogenase subunit alpha: pntA (LH86_14405); proton-translocating NAD(P)+ transhydrogenase subunit beta: pntB (LH86_14410).
  dGDP <=> dGTP. dGTP + Pyruvate <=> dGDP + Phosphoenolpyruvate (R01858, EC 2.7.1.40). Catalysed by pyruvate kinase: LH86_14005, LH86_18030.
  dGDP <=> dGMP. ATP + dGMP <=> ADP + dGDP (R02090, EC 2.7.4.8). Catalysed by guanylate kinase: LH86_05430.
  dCDP <=> dCMP. ATP + dCMP <=> ADP + dCDP (R01665, EC 2.7.4.25). Catalysed by CMP/dCMP kinase: cmk.
  L-Alanine <=> D-Alanine (R00401, EC 5.1.1.1). Catalysed by alanine racemase: alr (LH86_06675), LH86_17645.
  Formate <=> CO2. Formate + NAD+ <=> H+ + CO2 + NADH (R00519, EC 1.17.1.9). Catalysed by formate dehydrogenase major subunit: LH86_04360, LH86_04365; formate dehydrogenase iron-sulfur subunit: LH86_04370; formate dehydrogenase subunit gamma: LH86_04375.
  Formate <=> Oxalate. Oxalate <=> Formate + CO2 (R00522, EC 4.1.1.2). Catalysed by oxalate decarboxylase: LH86_20850.
  L-Citrulline <=> L-Arginine. L-Arginine + H2O <=> L-Citrulline + Ammonia (R00552, EC 3.5.3.6). Catalysed by arginine deiminase: LH86_02570.
  L-Arginine <=> D-Arginine (R00567, EC 5.1.1.10). Catalysed by amino-acid racemase: LH86_01415.
  Indole <=> L-Tryptophan. L-Serine + Indole <=> L-Tryptophan + H2O (R00674, EC 4.2.1.20). Catalysed by tryptophan synthase alpha chain: LH86_17045; tryptophan synthase beta chain: LH86_17040.
  Pyridoxal phosphate <=> Pyridoxamine phosphate. Pyridoxamine phosphate + H2O + Oxygen <=> Pyridoxal phosphate + Ammonia + Hydrogen peroxide (R00277, EC 1.4.3.5). Catalysed by pyridoxamine 5'-phosphate oxidase: LH86_14210.
  Pyridoxamine phosphate <=> Pyridoxamine. ATP + Pyridoxamine <=> ADP + Pyridoxamine phosphate (R02493, EC 2.7.1.35). Catalysed by pyridoxine kinase: LH86_14220, pdxK.
  D-Glucono-1,5-lactone <=> D-Glucose. D-Glucose + Ubiquinone <=> D-Glucono-1,5-lactone + Ubiquinol (R06620, EC 1.1.5.2). Catalysed by quinoprotein glucose dehydrogenase: LH86_09155.
  D-Gluconic acid <=> 6-Phospho-D-gluconate. ATP + D-Gluconic acid <=> ADP + 6-Phospho-D-gluconate (R01737, EC 2.7.1.12). Catalysed by gluconokinase: gntK (LH86_03905).
  2-Dehydro-3-deoxy-D-gluconate <=> (4S)-4,6-Dihydroxy-2,5-dioxohexanoate. 2-Dehydro-3-deoxy-D-gluconate + NAD+ <=> (4S)-4,6-Dihydroxy-2,5-dioxohexanoate + NADH + H+ (R01542, EC 1.1.1.127). Catalysed by 2-dehydro-3-deoxy-D-gluconate 5-dehydrogenase: LH86_15925.
  O-Phospho-L-serine <=> L-Cysteine. O-Phospho-L-serine + Hydrogen sulfide <=> L-Cysteine + Orthophosphate (R07274, EC 2.5.1.47). Catalysed by cysteine synthase: LH86_10385, LH86_20825.
  Thiamine <=> 5-(2-Hydroxyethyl)-4-methylthiazole + 4-Amino-5-hydroxymethyl-2-methylpyrimidine. Thiamine + H2O <=> 4-Amino-5-hydroxymethyl-2-methylpyrimidine + 5-(2-Hydroxyethyl)-4-methylthiazole + H+ (R02133, EC 3.5.99.2). Catalysed by thiaminase (transcriptional activator TenA): LH86_16335, LH86_18830.
  Thiamine <=> Thiamin monophosphate. ATP + Thiamine <=> ADP + Thiamin monophosphate (R02134, EC 2.7.1.89). Catalysed by thiamine kinase: thiK (LH86_13080).
  4-Amino-5-aminomethyl-2-methylpyrimidine <=> 4-Amino-5-hydroxymethyl-2-methylpyrimidine. 4-Amino-5-aminomethyl-2-methylpyrimidine + H2O <=> 4-Amino-5-hydroxymethyl-2-methylpyrimidine + Ammonia (R09993, EC 3.5.99.2). Catalysed by thiaminase (transcriptional activator TenA): LH86_16335, LH86_18830.
  Thymine <=> Thymidine. Thymidine + Orthophosphate <=> Thymine + 2-Deoxy-D-ribose 1-phosphate (R01570, EC 2.4.2.2, 2.4.2.4). Catalysed by thymidine phosphorylase: LH86_08565; purine/pyrimidine-nucleoside phosphorylase: LH86_10085.
  Thymidine <=> dTMP. ATP + Thymidine <=> ADP + dTMP (R01567, EC 2.7.1.21). Catalysed by thymidine kinase: LH86_17215.
  dTTP <=> dTMP. dTTP + H2O <=> dTMP + Diphosphate (R11323, EC 3.6.1.9, 3.6.1.-). Catalysed by nucleoside triphosphate diphosphatase: mazG; nucleoside triphosphate pyrophosphatase: LH86_03095.
  dTMP <=> Thymine. dTMP + H2O <=> Thymine + 2-Deoxy-D-ribose 1-phosphate (R12956, EC 3.2.2.10). Catalysed by pyrimidine/purine-5'-nucleotide nucleosidase: LH86_01205.
  Thymidine <=> dTMP. dTMP + H2O <=> Thymidine + Orthophosphate (R01569, EC 3.1.3.5, 3.1.3.89, 3.1.3.-). Catalysed by 5'-nucleotidase: LH86_10960; 5'/3'-nucleotidase: surE, LH86_11435; 5'-deoxynucleotidase: LH86_20215; pyrimidine 5'-nucleotidase: LH86_08525; 5'-nucleotidase / UDP-sugar diphosphatase: ushA.
  7,8-Diaminononanoate <=> 8-Amino-7-(carboxyamino)nonanoate. 7,8-Diaminononanoate + CO2 <=> 8-Amino-7-(carboxyamino)nonanoate (R12933, EC 6.3.3.3). Catalysed by dethiobiotin synthetase: bioD, LH86_14880.
  3-Hydroxypimeloyl-CoA <=> 3-Oxopimeloyl-CoA. 3-Hydroxypimeloyl-CoA + NAD+ <=> 3-Oxopimeloyl-CoA + NADH + H+ (R05305, EC 1.1.1.35). Catalysed by 3-hydroxyacyl-CoA dehydrogenase / enoyl-CoA hydratase / 3-hydroxybutyryl-CoA epimerase: fadJ; 3-hydroxyacyl-CoA dehydrogenase / enoyl-CoA hydratase / 3-hydroxybutyryl-CoA epimerase / enoyl-CoA isomerase: fadB.
  3-Oxopimeloyl-CoA <=> Glutaryl-CoA. 3-Oxopimeloyl-CoA + CoA <=> Glutaryl-CoA + Acetyl-CoA (R05586, EC 2.3.1.16). Catalysed by acetyl-CoA acyltransferase: fadA, fadI.
  Biotin <=> Biotinyl-5'-AMP. ATP + Biotin <=> Diphosphate + Biotinyl-5'-AMP (R01074, EC 6.3.4.15). Catalysed by BirA family transcriptional regulator, biotin operon repressor / biotin---[acetyl-CoA-carboxylase] ligase: LH86_06270.
  Biotinyl-5'-AMP <=> Holo-[carboxylase]. Biotinyl-5'-AMP + Apo-[carboxylase] <=> AMP + Holo-[carboxylase] (R05145, EC 6.3.4.15). Catalysed by BirA family transcriptional regulator, biotin operon repressor / biotin---[acetyl-CoA-carboxylase] ligase: LH86_06270.
  (S)-Allantoin <=> (R)(-)-Allantoin (R03925, EC 5.1.99.3). Catalysed by allantoin racemase: LH86_09585.
  Allantoate <=> (S)-Ureidoglycine. Allantoate + H2O <=> (S)-Ureidoglycine + Ammonia + CO2 (R02423, EC 3.5.3.9). Catalysed by allantoate deiminase: LH86_09625.
  Urea <=> Urea-1-carboxylate. ATP + Urea + HCO3- <=> ADP + Orthophosphate + Urea-1-carboxylate (R00774, EC 6.3.4.6). Catalysed by urea/guanidine carboxylase: LH86_16580.
  Urea-1-carboxylate <=> CO2. Urea-1-carboxylate + H2O <=> 2 CO2 + 2 Ammonia (R00005, EC 3.5.1.54). Catalysed by allophanate hydrolase: LH86_16585.
  HCO3- <=> CO2. HCO3- + H+ <=> CO2 + H2O (R10092, EC 4.2.1.1). Catalysed by carbonic anhydrase: LH86_09165, LH86_17475.
  (S)-Ureidoglycine <=> Glycine. (S)-Ureidoglycine + Glyoxylate <=> Glycine + Oxalureate (R10908, EC 2.6.1.112). Catalysed by (S)-ureidoglycine---glyoxylate transaminase: LH86_09620.
  Starch <=> Dextrin. Starch <=> Dextrin + Maltose (R02112, EC 3.2.1.1). Catalysed by alpha-amylase: malS (LH86_04985), LH86_18455.
  Maltodextrin <=> Maltose. Maltodextrin + H2O <=> Maltose (R11262, EC 3.2.1.1). Catalysed by alpha-amylase: malS, LH86_18455.
  Maltose <=> D-Glucose. Maltose + H2O <=> 2 D-Glucose (R00028, EC 3.2.1.20). Catalysed by alpha-glucosidase: LH86_10130, LH86_19705.
  Maltose <=> D-Glucose. Amylose + n D-Glucose <=> n Maltose (R05196, EC 2.4.1.25). Catalysed by 4-alpha-glucanotransferase: malQ.
  Tetrahydrobiopterin <=> 7,8-Dihydrobiopterin. Tetrahydrobiopterin + NADP+ <=> 7,8-Dihydrobiopterin + NADPH + H+ (R11765, EC 1.5.1.3). Catalysed by dihydrofolate reductase: folA.
  O-Acetyl-L-serine <=> S-Sulfo-L-cysteine. O-Acetyl-L-serine + Thiosulfate <=> S-Sulfo-L-cysteine + Acetate (R03132, EC 2.5.1.144). Catalysed by S-sulfo-L-cysteine synthase (O-acetyl-L-serine-dependent): cysM (LH86_20855).
  Naringenin <=> Naringenin 7-O-beta-D-glucoside. Naringenin 7-O-beta-D-glucoside + H2O <=> Naringenin + beta-D-Glucose (R13081, EC 3.2.1.21). Catalysed by beta-glucosidase: LH86_11510.
  Tyramine <=> 4-Hydroxyphenylacetaldehyde. Tyramine + H2O + Oxygen <=> 4-Hydroxyphenylacetaldehyde + Ammonia + Hydrogen peroxide (R02382, EC 1.4.3.21). Catalysed by primary-amine oxidase: tynA.
  L-2,4-Diaminobutanoate <=> 1,3-Diaminopropane. L-2,4-Diaminobutanoate <=> 1,3-Diaminopropane + CO2 (R07650, EC 4.1.1.86). Catalysed by L-2,4-diaminobutyrate decarboxylase: LH86_06730.
  1,3-Diaminopropane <=> 3-Aminopropanal. 1,3-Diaminopropane + Oxygen + H2O <=> 3-Aminopropanal + Ammonia + Hydrogen peroxide (R03139, EC 1.4.3.21). Catalysed by primary-amine oxidase: tynA.
  (S)-4-Hydroxymandelonitrile <=> Dhurrin. Dhurrin + H2O <=> (S)-4-Hydroxymandelonitrile + beta-D-Glucose (R10035, EC 3.2.1.21). Catalysed by beta-glucosidase: LH86_11510.
  Reduced FMN <=> FMN. Reduced FMN + NADP+ <=> FMN + NADPH + H+ (R05706, EC 1.5.1.38). Catalysed by FMN reductase: LH86_12300.
  Reduced FMN <=> Prenylated FMNH2. Dimethylallyl phosphate + Reduced FMN <=> Prenylated FMNH2 + Orthophosphate (R11225, EC 2.5.1.129). Catalysed by flavin prenyltransferase: LH86_20355.
  S-(Hydroxymethyl)glutathione <=> S-Formylglutathione. S-(Hydroxymethyl)glutathione + NAD+ <=> S-Formylglutathione + NADH + H+ (R06983, EC 1.1.1.284). Catalysed by S-(hydroxymethyl)glutathione dehydrogenase / alcohol dehydrogenase: LH86_15205.
  S-Formylglutathione <=> Formate. S-Formylglutathione + H2O <=> Formate + Glutathione (R00527, EC 3.1.2.12). Catalysed by S-formylglutathione hydrolase: LH86_19770.
  5,6,7,8-Tetrahydromethanopterin + Formaldehyde <=> 5,10-Methylenetetrahydromethanopterin. 5,6,7,8-Tetrahydromethanopterin + Formaldehyde <=> 5,10-Methylenetetrahydromethanopterin + H2O (R08058, EC 4.2.1.147). Catalysed by 5,6,7,8-tetrahydromethanopterin hydro-lyase: LH86_01435.
  Molybdoenzyme molybdenum cofactor <=> Guanylyl molybdenum cofactor. Molybdoenzyme molybdenum cofactor + GTP <=> Guanylyl molybdenum cofactor + Diphosphate (R11581, EC 2.7.7.77). Catalysed by molybdenum cofactor guanylyltransferase: mobA (LH86_05305).
  Dopamine <=> 3,4-Dihydroxyphenylacetaldehyde. Dopamine + H2O + Oxygen <=> 3,4-Dihydroxyphenylacetaldehyde + Ammonia + Hydrogen peroxide (R04300, EC 1.4.3.21). Catalysed by primary-amine oxidase: tynA.
  5-Oxoproline <=> L-Glutamate. ATP + 5-Oxoproline + 2 H2O <=> ADP + Orthophosphate + L-Glutamate (R00251, EC 3.5.2.9). Catalysed by 5-oxoprolinase (ATP-hydrolysing) subunit A: LH86_20665; 5-oxoprolinase (ATP-hydrolysing) subunit B: LH86_11080; 5-oxoprolinase (ATP-hydrolysing) subunit C: LH86_11085.
  Propanoate <=> Propanoyl-CoA. ATP + Propanoate + CoA <=> AMP + Diphosphate + Propanoyl-CoA (R00925, EC 6.2.1.1). Catalysed by acetyl-CoA synthetase: LH86_06830.
  Propanoate <=> Propanoyl phosphate. ATP + Propanoate <=> ADP + Propanoyl phosphate (R01353, EC 2.7.2.1, 2.7.2.15). Catalysed by acetate kinase: LH86_20240; propionate kinase: LH86_01770.
  D-Galactosamine 6-phosphate <=> D-Tagatose 6-phosphate. D-Galactosamine 6-phosphate + H2O <=> D-Tagatose 6-phosphate + Ammonia (R08365, EC 3.5.99.-). Catalysed by D-galactosamine 6-phosphate deaminase/isomerase: LH86_07395.
  D-Tagatose 6-phosphate <=> D-Tagatose 1,6-bisphosphate. D-Tagatose 6-phosphate + ATP <=> D-Tagatose 1,6-bisphosphate + ADP (R03236, EC 2.7.1.11). Catalysed by 6-phosphofructokinase 1: LH86_05635; 6-phosphofructokinase 2: LH86_13790.
  D-Tagatose 1,6-bisphosphate <=> D-Glyceraldehyde 3-phosphate. D-Tagatose 1,6-bisphosphate <=> Glycerone phosphate + D-Glyceraldehyde 3-phosphate (R01069, EC 4.1.2.40). Catalysed by tagatose 1,6-diphosphate aldolase GatY/KbaY: kbaY (LH86_07390), kbaY (LH86_14945); D-tagatose-1,6-bisphosphate aldolase subunit GatZ/KbaZ: LH86_07420.
  D-Tagatose 6-phosphate <=> D-Tagatose 1,6-bisphosphate. CTP + D-Tagatose 6-phosphate <=> CDP + D-Tagatose 1,6-bisphosphate (R03237, EC 2.7.1.11). Catalysed by 6-phosphofructokinase 1: LH86_05635; 6-phosphofructokinase 2: LH86_13790.
  D-Tagatose 6-phosphate <=> D-Tagatose 1,6-bisphosphate. UTP + D-Tagatose 6-phosphate <=> UDP + D-Tagatose 1,6-bisphosphate (R03238, EC 2.7.1.11). Catalysed by 6-phosphofructokinase 1: LH86_05635; 6-phosphofructokinase 2: LH86_13790.
  D-Tagatose 6-phosphate <=> D-Tagatose 1,6-bisphosphate. ITP + D-Tagatose 6-phosphate <=> IDP + D-Tagatose 1,6-bisphosphate (R03239, EC 2.7.1.11). Catalysed by 6-phosphofructokinase 1: LH86_05635; 6-phosphofructokinase 2: LH86_13790.
  myo-Inositol 4-phosphate <=> myo-Inositol. myo-Inositol 4-phosphate + H2O <=> myo-Inositol + Orthophosphate (R01186, EC 3.1.3.25). Catalysed by myo-inositol-1(or 4)-monophosphatase: LH86_15595, LH86_21775.
  Agmatine <=> N-Carbamoylputrescine. Agmatine + H2O <=> N-Carbamoylputrescine + Ammonia (R01416, EC 3.5.3.12). Catalysed by agmatine deiminase: LH86_04585.
  4-Aminobutyraldehyde <=> 4-Aminobutanoate. 4-Aminobutyraldehyde + NADP+ + H2O <=> 4-Aminobutanoate + NADPH + H+ (R01986, EC 1.2.1.3). Catalysed by aldehyde dehydrogenase (NAD+): LH86_15290.
  4-Aminobutyraldehyde <=> 4-Aminobutanoate. 4-Aminobutyraldehyde + NAD+ + H2O <=> 4-Aminobutanoate + NADH + H+ (R02549, EC 1.2.1.19, 1.2.1.3). Catalysed by aldehyde dehydrogenase (NAD+): LH86_15290; aminobutyraldehyde dehydrogenase: LH86_15685.
  N-Methylputrescine <=> 1-Methylpyrrolinium. N-Methylputrescine + Oxygen + H+ <=> 1-Methylpyrrolinium + Hydrogen peroxide + Ammonia (R04027, EC 1.4.3.21). Catalysed by primary-amine oxidase: tynA.
  Putrescine <=> N-Acetylputrescine. Acetyl-CoA + Putrescine <=> CoA + N-Acetylputrescine (R01154, EC 2.3.1.57). Catalysed by diamine N-acetyltransferase: LH86_15215.
  Putrescine <=> 4-Aminobutyraldehyde. Putrescine + 2-Oxoglutarate <=> 4-Aminobutyraldehyde + L-Glutamate (R01155, EC 2.6.1.82). Catalysed by putrescine aminotransferase: LH86_07900.
  Spermidine <=> 1,3-Diaminopropane + 4-Aminobutyraldehyde. Spermidine + Oxygen + H2O <=> 1,3-Diaminopropane + 4-Aminobutyraldehyde + Hydrogen peroxide (R01914, EC 1.5.99.6). Catalysed by spermidine dehydrogenase: LH86_20635.
  Spermidine <=> 1,3-Diaminopropane + 4-Aminobutyraldehyde. Spermidine + Acceptor + H2O <=> 1,3-Diaminopropane + 4-Aminobutyraldehyde + Reduced acceptor (R01915, EC 1.5.99.6). Catalysed by spermidine dehydrogenase: LH86_20635.
  3,4-Dihydroxymandelaldehyde <=> 3,4-Dihydroxyphenylethyleneglycol. 3,4-Dihydroxyphenylethyleneglycol + NAD+ <=> 3,4-Dihydroxymandelaldehyde + NADH + H+ (R04880, EC 1.1.1.1). Catalysed by alcohol dehydrogenase: LH86_04125; S-(hydroxymethyl)glutathione dehydrogenase / alcohol dehydrogenase: LH86_15205; acetaldehyde dehydrogenase / alcohol dehydrogenase: LH86_17210.
  L-Glutamate 5-semialdehyde <=> L-Glutamate. L-Glutamate 5-semialdehyde + NAD+ + H2O <=> L-Glutamate + NADH + H+ (R00245, EC 1.2.1.88). Catalysed by RHH-type transcriptional regulator, proline utilization regulon repressor / proline dehydrogenase / delta 1-pyrroline-5-carboxylate dehydrogenase: putA.
  3'-Phosphoadenylyl sulfate <=> Adenylyl sulfate. 3'-Phosphoadenylyl sulfate + H2O <=> Adenylyl sulfate + Orthophosphate (R00508, EC 3.1.3.7). Catalysed by 3'(2'), 5'-bisphosphate nucleotidase: LH86_07685.
  D-Tagatose <=> D-Tagatose 6-phosphate. ATP + D-Tagatose <=> ADP + D-Tagatose 6-phosphate (R02927, EC 2.7.1.101). Catalysed by tagatose kinase: LH86_14955.
  Lactose <=> alpha-D-Glucose + D-Galactose. Lactose + H2O <=> alpha-D-Glucose + D-Galactose (R01678, EC 3.2.1.23). Catalysed by beta-galactosidase: lacZ (LH86_15930).
  Raffinose <=> Sucrose. Raffinose + H2O <=> D-Galactose + Sucrose (R01103, EC 3.2.1.22). Catalysed by alpha-galactosidase: LH86_13175.
  Raffinose <=> Melibiose. Raffinose + H2O <=> Melibiose + D-Fructose (R02410, EC 3.2.1.26). Catalysed by beta-fructofuranosidase: LH86_16045, LH86_21385.
  Melibiose <=> D-Glucose. Melibiose + H2O <=> D-Galactose + D-Glucose (R01101, EC 3.2.1.22). Catalysed by alpha-galactosidase: LH86_13175.
  Stachyose <=> D-Gal alpha 1->6D-Gal alpha 1->6D-Glucose. Stachyose + H2O <=> D-Gal alpha 1->6D-Gal alpha 1->6D-Glucose + D-Fructose (R03635, EC 3.2.1.26). Catalysed by beta-fructofuranosidase: LH86_16045, LH86_21385.
  D-Gal alpha 1->6D-Gal alpha 1->6D-Glucose <=> D-Galactose. D-Gal alpha 1->6D-Gal alpha 1->6D-Glucose + H2O <=> D-Galactose + Melibiose (R05549, EC 3.2.1.22). Catalysed by alpha-galactosidase: LH86_13175.
  Raffinose <=> Stachyose. Stachyose + H2O <=> Raffinose + D-Galactose (R03634, EC 3.2.1.22). Catalysed by alpha-galactosidase: LH86_13175.
  sn-Glycerol 3-phosphate <=> Glycerone phosphate. sn-Glycerol 3-phosphate + NAD+ <=> Glycerone phosphate + NADH + H+ (R00842, EC 1.1.1.94). Catalysed by glycerol-3-phosphate dehydrogenase (NAD(P)+): LH86_05600.
  sn-Glycerol 3-phosphate <=> Glycerone phosphate. sn-Glycerol 3-phosphate + NADP+ <=> Glycerone phosphate + NADPH + H+ (R00844, EC 1.1.1.94). Catalysed by glycerol-3-phosphate dehydrogenase (NAD(P)+): LH86_05600.
  sn-Glycerol 3-phosphate <=> Glycerol. ATP + Glycerol <=> ADP + sn-Glycerol 3-phosphate (R00847, EC 2.7.1.30). Catalysed by glycerol kinase: glpK (LH86_05680).
  sn-Glycerol 3-phosphate <=> Glycerone phosphate. sn-Glycerol 3-phosphate + FAD <=> Glycerone phosphate + FADH2 (R00848, EC 1.1.5.3). Catalysed by glycerol-3-phosphate dehydrogenase: glpD (LH86_03840), LH86_20060; glycerol-3-phosphate dehydrogenase subunit B: LH86_20065; glycerol-3-phosphate dehydrogenase subunit C: glpC (LH86_20070).
  sn-Glycerol 3-phosphate <=> 1-Acyl-sn-glycerol 3-phosphate. Acyl phosphate + sn-Glycerol 3-phosphate <=> 1-Acyl-sn-glycerol 3-phosphate + Orthophosphate (R12241, EC 2.3.1.275). Catalysed by acyl phosphate:glycerol-3-phosphate acyltransferase: LH86_08370.
  1-Organyl-2-lyso-sn-glycero-3-phosphocholine <=> 1-Radyl-2-acyl-sn-glycero-3-phosphocholine. 1-Radyl-2-acyl-sn-glycero-3-phosphocholine + H2O <=> 1-Organyl-2-lyso-sn-glycero-3-phosphocholine + Carboxylate (R07387, EC 3.1.1.4). Catalysed by phospholipase A1/A2: LH86_06095.
  1,2-Diacyl-sn-glycerol <=> Phosphatidate. ATP + 1,2-Diacyl-sn-glycerol <=> ADP + Phosphatidate (R02240, EC 2.7.1.107). Catalysed by diacylglycerol kinase (ATP): LH86_06625.
  N-Acetyl-D-glucosamine 6-phosphate <=> D-Glucosamine 6-phosphate. N-Acetyl-D-glucosamine 6-phosphate + H2O <=> D-Glucosamine 6-phosphate + Acetate (R02059, EC 3.5.1.25). Catalysed by N-acetylglucosamine-6-phosphate deacetylase: nagA (LH86_10970).
  N-Acetyl-D-glucosamine 6-phosphate <=> N-Acetylmuramic acid 6-phosphate. (R)-Lactate + N-Acetyl-D-glucosamine 6-phosphate <=> N-Acetylmuramic acid 6-phosphate + H2O (R08555, EC 4.2.1.126). Catalysed by N-acetylmuramic acid 6-phosphate etherase: murQ (LH86_02330).
  3-(Methylthio)propanoate <=> 1,2-Dihydroxy-5-(methylthio)pent-1-en-3-one. 1,2-Dihydroxy-5-(methylthio)pent-1-en-3-one + Oxygen <=> 3-(Methylthio)propanoate + Formate + CO (R07363, EC 1.13.11.53). Catalysed by 1,2-dihydroxy-3-keto-5-methylthiopentene dioxygenase: LH86_21480.
  Lactosylceramide <=> Globotriaosylceramide. H2O + Globotriaosylceramide <=> D-Galactose + Lactosylceramide (R05961, EC 3.2.1.22). Catalysed by alpha-galactosidase: LH86_13175.
  Globotriaosylceramide <=> Globoside. H2O + Globoside <=> N-Acetyl-D-galactosamine + Globotriaosylceramide (R05963, EC 3.2.1.52). Catalysed by hexosaminidase: LH86_02610.
  GM3 <=> GM2. GM2 + H2O <=> GM3 + N-Acetyl-D-galactosamine (R06004, EC 3.2.1.52). Catalysed by hexosaminidase: LH86_02610.
  5-Dehydro-4-deoxy-D-glucuronate <=> (4S)-4,6-Dihydroxy-2,5-dioxohexanoate (R04383, EC 5.3.1.17). Catalysed by 4-deoxy-L-threo-5-hexosulose-uronate ketol-isomerase: LH86_15920.
  CDP-diacylglycerol <=> Phosphatidylglycerophosphate. CDP-diacylglycerol + sn-Glycerol 3-phosphate <=> CMP + Phosphatidylglycerophosphate (R01801, EC 2.7.8.5). Catalysed by CDP-diacylglycerol---glycerol-3-phosphate 3-phosphatidyltransferase: LH86_18350.
  Phosphatidylglycerophosphate <=> Phosphatidylglycerol. Phosphatidylglycerophosphate + H2O <=> Phosphatidylglycerol + Orthophosphate (R02029, EC 3.1.3.27). Catalysed by phosphatidylglycerophosphatase B: LH86_16930.
  Cardiolipin <=> Phosphatidylglycerol. 2 Phosphatidylglycerol <=> Cardiolipin + Glycerol (R07390, EC 2.7.8.-). Catalysed by cardiolipin synthase A/B: cls (LH86_17160).
  D-Glucose 6-phosphate <=> D-Glucose. ATP + D-Glucose <=> ADP + D-Glucose 6-phosphate (R00299, EC 2.7.1.2). Catalysed by glucokinase: glk.
  D-Glucose 6-phosphate <=> D-Fructose 6-phosphate (R00771, EC 5.3.1.9). Catalysed by glucose-6-phosphate isomerase: pgi.
  Lactosylceramide <=> Glucosylceramide. Lactosylceramide + H2O <=> Glucosylceramide + D-Galactose (R03355, EC 3.2.1.23). Catalysed by beta-galactosidase: lacZ.
  Lactosylceramide sulfate <=> Gangliotriaosylceramide-II3 sulfate. Gangliotriaosylceramide-II3 sulfate + H2O <=> Lactosylceramide sulfate + N-Acetyl-D-galactosamine (R12963, EC 3.2.1.52). Catalysed by hexosaminidase: LH86_02610.
  Glutathione <=> Cys-Gly. Glutathione + H2O <=> Cys-Gly + L-Glutamate (R00494, EC 3.4.19.13). Catalysed by gamma-glutamyltranspeptidase / glutathione hydrolase: ggt (LH86_03930).
  Cys-Gly <=> Glycine + L-Cysteine. Cys-Gly + H2O <=> L-Cysteine + Glycine (R00899, EC 3.4.11.1, 3.4.11.2, 3.4.11.23, 3.4.13.-). Catalysed by leucyl aminopeptidase: LH86_02505, LH86_11755; aminopeptidase N: pepN (LH86_12275); dipeptidase D: LH86_09660; PepB aminopeptidase: LH86_21725.
  Glutathione <=> (5-L-Glutamyl)-L-amino acid. Glutathione + L-Amino acid <=> Cys-Gly + (5-L-Glutamyl)-L-amino acid (R01262, EC 2.3.2.2). Catalysed by gamma-glutamyltranspeptidase / glutathione hydrolase: ggt.
  Glutathione <=> R-S-Glutathione. RX + Glutathione <=> Halide + R-S-Glutathione (R03522, EC 2.5.1.18). Catalysed by glutathione S-transferase: LH86_03595, LH86_06790, LH86_14225, LH86_19590, LH86_19625, LH86_20290, LH86_20610.
  R-S-Glutathione <=> R-S-Cysteinylglycine. R-S-Glutathione + H2O <=> R-S-Cysteinylglycine + L-Glutamate (R03916, EC 2.3.2.2). Catalysed by gamma-glutamyltranspeptidase / glutathione hydrolase: ggt.
  R-S-Cysteinylglycine <=> S-Substituted L-cysteine. R-S-Cysteinylglycine + H2O <=> S-Substituted L-cysteine + Glycine (R04951, EC 3.4.11.1, 3.4.11.2, 3.4.11.23, 3.4.13.-). Catalysed by leucyl aminopeptidase: LH86_02505, LH86_11755; aminopeptidase N: pepN; dipeptidase D: LH86_09660; PepB aminopeptidase: LH86_21725.
  Glutathione disulfide <=> Glutathione. 2 Glutathione + NADP+ <=> Glutathione disulfide + NADPH + H+ (R00115, EC 1.8.1.7). Catalysed by glutathione reductase (NADPH): LH86_04250.
  Glutathione <=> 5-Oxoproline + Cys-Gly. Glutathione <=> Cys-Gly + 5-Oxoproline (R11861, EC 4.3.2.7). Catalysed by glutathione-specific gamma-glutamylcyclotransferase: LH86_17370.
  Glutathione disulfide <=> Glutathione. Hydrogen peroxide + 2 Glutathione <=> Glutathione disulfide + 2 H2O (R00274, EC 1.11.1.9). Catalysed by glutathione peroxidase: btuE (LH86_13850), LH86_14735.
  Nitroalkane <=> Nitrite. Ethylnitronate + Oxygen + Reduced FMN <=> Acetaldehyde + Nitrite + FMN + H2O (R00025, EC 1.13.12.16). Catalysed by nitronate monooxygenase: LH86_16200.
  4-Hydroxy-2-oxoglutarate <=> Glyoxylate. 4-Hydroxy-2-oxoglutarate <=> Pyruvate + Glyoxylate (R00470, EC 4.1.3.42). Catalysed by 2-dehydro-3-deoxyphosphogluconate aldolase / (4S)-4-hydroxy-2-oxoglutarate aldolase: LH86_18010.
  L-Asparagine <=> L-Aspartate. ATP + L-Aspartate + Ammonia <=> AMP + Diphosphate + L-Asparagine (R00483, EC 6.3.1.1). Catalysed by aspartate--ammonia ligase: LH86_05220.
  L-Asparagine <=> L-Aspartate. L-Asparagine + H2O <=> L-Aspartate + Ammonia (R00485, EC 3.5.1.1). Catalysed by L-asparaginase: ansA (LH86_13605); L-asparaginase / beta-aspartyl-peptidase: LH86_19670.
  L-Asparagine <=> L-Aspartate. ATP + L-Aspartate + L-Glutamine + H2O <=> AMP + Diphosphate + L-Asparagine + L-Glutamate (R00578, EC 6.3.5.4). Catalysed by asparagine synthase (glutamine-hydrolysing): asnB (LH86_10955).
  ITP <=> IDP. ITP + H2O <=> IDP + Orthophosphate (R00719, EC 3.6.1.73). Catalysed by inosine/xanthosine triphosphatase: yjjX (LH86_08625).
  ITP <=> IMP. ITP + H2O <=> IMP + Diphosphate (R00720, EC 3.6.1.66). Catalysed by XTP/dITP diphosphohydrolase: LH86_01930; nucleoside triphosphate diphosphatase: mazG.
  ITP <=> IDP. ATP + IDP <=> ADP + ITP (R00722, EC 2.7.4.6). Catalysed by nucleoside-diphosphate kinase: LH86_21700.
  Ethanol <=> Acetaldehyde. Ethanol + NADP+ <=> Acetaldehyde + NADPH + H+ (R00746, EC 1.1.1.2). Catalysed by alcohol/geraniol dehydrogenase (NADP+): LH86_02475.
  Ethanol <=> Acetaldehyde. Ethanol + NAD+ <=> Acetaldehyde + NADH + H+ (R00754, EC 1.1.1.1). Catalysed by alcohol dehydrogenase: LH86_04125; S-(hydroxymethyl)glutathione dehydrogenase / alcohol dehydrogenase: LH86_15205; acetaldehyde dehydrogenase / alcohol dehydrogenase: LH86_17210.
  Maltose 6'-phosphate <=> D-Glucose 6-phosphate. H2O + Maltose 6'-phosphate <=> D-Glucose + D-Glucose 6-phosphate (R00838, EC 3.2.1.122). Catalysed by maltose-6'-phosphate glucosidase: LH86_04540.

The pathway described above: Metabolic pathways - Cedecea neteri ND14a
KEGG pathway cen01100
